One subsystem of H. lacustris strain nies (asaldivar93/haematococcus_lacustris), a genome-scale metabolic model of an organism or community that the file does not name: 6 reactions and 2 genes.

1. dihydrodipicolinate synthase
   L-Aspartate 4-semialdehyde + Pyruvate → 2,3-Dihydrodipicolinate + H+ + 2 H2O  (cytoplasm)

2. (R)-2-hydroxybutane-1,2,4-tricarboxylate hydro-lyase
   hmcit-L ⇌ H2O + hcaco  (mitochondrion)
   Genes: GFH06248.1

3. Homoisocitrate hydro-lyase
   H2O + hcaco ⇌ hisocit  (mitochondrion)
   Genes: GFH06248.1

4. homoisocitrate:NAD+ oxidoreductase (decarboxylating)
   NAD+ + hisocit → CO2 + NADH + 2oxad  (mitochondrion)
   Genes: GFH07891.1

5. N6-(L-1,3-Dicarboxypropyl)-L-lysine:NADP+ oxidoreductase
   L-Glutamate + H+ + NADPH + 2am6sa ⇌ H2O + NADP+ + sacchar  (cytoplasm)

6. N6-(L-1,3-Dicarboxypropyl)-L-lysine:NAD+ oxidoreductase (L-lysine-forming)
   H2O + NAD+ + sacchar ⇌ 2-Oxoglutarate + H+ + L-Lysine + NADH  (cytoplasm)

Genes: GFH07891.1, GFH06248.1

Subsystem: G_Lysine biosynthesis